BC (cumbof/muODE): N-acetylneuraminate and N-acetylmannosamine degradation II
Organism: an organism or community that the file does not name
6 reactions and 3 genes.

1. N-acetyl-D-glucosamine 2-epimerase (rxn00897_c0), EC 5.1.3.8
   N-Acetyl-D-glucosamine <=> N-Acetyl-D-mannosamine  (cytosol)
   Genes: CP022412_2_2195

2. N-Acetylneuraminate pyruvate-lyase (N-acetyl-D-mannosamine-forming) (rxn01322_c0), EC 4.1.3.3
   Neu5Ac <=> Pyruvate + N-Acetyl-D-mannosamine  (cytosol)
   Genes: CP022412_2_2194 or CP022412_2_3075

3. N-Acetylneuraminate pyruvate-lyase (N-acetyl-D-mannosamine-forming) (rxn15266_c0), EC 4.1.3.3
   5-acetamido-3,5-dideoxy-D-glycero-alpha-D-galacto-non-2-ulopyranosonate <=> Pyruvate + N-Acetyl-D-mannosamine  (cytosol)
   Genes: CP022412_2_2194 or CP022412_2_3075

4. N-Acetylneuraminate pyruvate-lyase (N-acetyl-D-mannosamine-forming) (rxn15267_c0), EC 4.1.3.3
   5-acetamido-3,5-dideoxy-D-glycero-beta-D-galacto-non-2-ulopyranosonate <=> Pyruvate + N-Acetyl-D-mannosamine  (cytosol)
   Genes: CP022412_2_2194 or CP022412_2_3075

5. N-acetyl-D-glucosamine 2-epimerase (rxn15161_c0), EC 5.1.3.8
   N-Acetyl-beta-D-glucosamine <=> N-Acetyl-D-mannosamine  (cytosol)
   Genes: CP022412_2_2195

6. N-Acyl-D-glucosamine 2-epimerase (rxn06208_c0), EC 5.1.3.8
   N-Acyl-D-glucosamine <=> N-Acyl-D-mannosamine  (cytosol)
   Genes: CP022412_2_2195

Genes: CP022412_2_2195, CP022412_2_2194, CP022412_2_3075